Bacterial chemotaxis - Escherichia coli ABU 83972
KEGG pathway eab02030
Organism: Escherichia coli ABU 83972 (Prokaryotes > Bacteria > Enterobacteria > Escherichia)
Genes are placed on KEGG's reference pathway by orthology. The organism may not use every step.
Class: Cellular Processes > Cell motility

Interactions and regulation (reference wiring, genes placed by orthology)
  Key: -> activation, -| inhibition, => induced expression, =| repressed expression, --- binding, -+- dissociation, ..> indirect effect, -/- lost interaction, ... state change.
  cheA -> cheY; cheB (phosphorylation)
  cheB -> tsr/tar; aer (demethylation, inhibition)
  aer -> the complex of cheW + cheA
  tsr/tar -> the complex of cheW + cheA
  cheY ..> the complex of fliN + fliM + fliG
  the complex of fliN + fliM + fliG ..> the complex of motA + motB/ECABU_c03310 [motB]
  cheR -> tsr/tar; aer (methylation, inhibition)
  cheZ -| cheY (dephosphorylation)
  fliN -| cheY (dephosphorylation)
  Maltose -> malE
  malE -> tar
  tar -> the complex of cheW + cheA
  D-Ribose -> rbsB/ECABU_c36700 [rbsB]
  D-Galactose -> mglB
  Dipeptide -> dppA
  Serine -> tsr
  tsr -> the complex of cheW + cheA
  L-Aspartate -> tar

Genes
  tsr (ECABU_c49850): methyl-accepting chemotaxis protein I [K05874]
  tar (ECABU_c21460): methyl-accepting chemotaxis protein II [K05875]
  aer (ECABU_c34920): aerotaxis sensor receptor [K03776]
  malE (ECABU_c45590): maltose-binding periplasmic protein precursor [K10108]
  ECABU_c36700: ribose ABC transporter substrate binding protein [K10439]
  rbsB (ECABU_c42360): D-ribose-binding periplasmic protein precursor [K10439]
  mglB (ECABU_c24800): D-galactose-binding periplasmic protein precursor [K10540]
  dppA (ECABU_c39860): periplasmic dipeptide transport protein precursor [K12368]
  cheA (ECABU_c21480): chemotaxis protein CheA [K03407; EC 2.7.13.3]
  cheW (ECABU_c21470): chemotaxis protein CheW [K03408]
  cheY (ECABU_c21430): chemotaxis protein CheY [K03413]
  cheZ (ECABU_c21420): chemotaxis protein CheZ [K03414]
  cheB (ECABU_c21440): response regulator for chemotaxis CheA sensor [K03412; EC 3.1.1.61, 3.5.1.44]
  cheR (ECABU_c21450): chemotactic response [K00575; EC 2.1.1.80]
  fliG (ECABU_c21990): flagellar motor switch protein FliG [K02410]
  fliM (ECABU_c22050): flagellar motor switch protein FliM [K02416]
  fliN (ECABU_c22060): flagellar motor switch protein FliN [K02417]
  motA (ECABU_c21500): proton conductor component of motor [K02556]
  motB (ECABU_c21490): flagellar motor rotation protein [K02557]
  ECABU_c03310: putative motility protein [K02557]
